One subsystem of modelKMX_hLF (edkerk/pcSecYeastSpecies), a genome-scale metabolic model of an organism or community that the file does not name: 21476 reactions and 269 genes (part 81 of 103).
The model file names no subsystems; reactions are grouped by the subsystem or pathway that their identifiers have in BiGG, VMH, KEGG or MetaCyc, so a group may be only a fragment of its pathway.

reaction | equation | compartment | EC | gene rule | PMID
diffusion: L-lysine [e]<=>[c] | L-lysine [cytoplasm] => L-lysine [extracellular] | several | - | KLMA_50001 | -
antiport: H+ vs L-lysine [e]<=>[c] | H+ [cytoplasm] + L-lysine [extracellular] => H+ [extracellular] + L-lysine [cytoplasm] | several | - | KLMA_20485 | -
diffusion: L-lysine [e]<=>[c] | L-lysine [cytoplasm] => L-lysine [extracellular] | several | - | KLMA_60558 | -
antiport: H+ vs L-lysine [e]<=>[c] | H+ [cytoplasm] + L-lysine [extracellular] => H+ [extracellular] + L-lysine [cytoplasm] | several | - | KLMA_20592 | -
diffusion: L-lysine [e]<=>[c] | L-lysine [cytoplasm] => L-lysine [extracellular] | several | - | KLMA_70001 | -
antiport: H+ vs L-lysine [e]<=>[c] | H+ [cytoplasm] + L-lysine [extracellular] => H+ [extracellular] + L-lysine [cytoplasm] | several | - | KLMA_50233 | -
antiport: H+ vs L-lysine [e]<=>[c] | H+ [cytoplasm] + L-lysine [extracellular] => H+ [extracellular] + L-lysine [cytoplasm] | several | - | KLMA_50232 | -
antiport: H+ vs L-lysine [e]<=>[c] | H+ [cytoplasm] + L-lysine [extracellular] => H+ [extracellular] + L-lysine [cytoplasm] | several | - | KLMA_10532 | -
antiport: H+ vs L-lysine [e]<=>[c] | H+ [cytoplasm] + L-lysine [extracellular] => H+ [extracellular] + L-lysine [cytoplasm] | several | - | KLMA_50433 | -
antiport: H+ vs L-lysine [e]<=>[c] | H+ [cytoplasm] + L-lysine [extracellular] => H+ [extracellular] + L-lysine [cytoplasm] | several | - | KLMA_40096 | -
antiport: H+ vs L-lysine [e]<=>[c] | H+ [cytoplasm] + L-lysine [extracellular] => H+ [extracellular] + L-lysine [cytoplasm] | several | - | KLMA_20544 | -
antiport: H+ vs L-lysine [e]<=>[c] | H+ [cytoplasm] + L-lysine [extracellular] => H+ [extracellular] + L-lysine [cytoplasm] | several | - | KLMA_20151 | -
antiport: H+ vs L-lysine [e]<=>[c] | H+ [cytoplasm] + L-lysine [extracellular] => H+ [extracellular] + L-lysine [cytoplasm] | several | - | KLMA_40084 | -
antiport: H+ vs L-lysine [e]<=>[c] | H+ [cytoplasm] + L-lysine [extracellular] => H+ [extracellular] + L-lysine [cytoplasm] | several | - | KLMA_80174 | -
antiport: H+ vs L-lysine [e]<=>[c] | H+ [cytoplasm] + L-lysine [extracellular] => H+ [extracellular] + L-lysine [cytoplasm] | several | - | KLMA_50139 | -
antiport: H+ vs L-lysine [e]<=>[c] | H+ [cytoplasm] + L-lysine [extracellular] => H+ [extracellular] + L-lysine [cytoplasm] | several | - | KLMA_80068 | -
antiport: H+ vs L-lysine [e]<=>[c] | H+ [cytoplasm] + L-lysine [extracellular] => H+ [extracellular] + L-lysine [cytoplasm] | several | - | KLMA_40123 | -
antiport: H+ vs L-lysine [e]<=>[c] | H+ [cytoplasm] + L-lysine [extracellular] => H+ [extracellular] + L-lysine [cytoplasm] | several | - | KLMA_60074 | -
antiport: H+ vs L-lysine [e]<=>[c] | H+ [cytoplasm] + L-lysine [extracellular] => H+ [extracellular] + L-lysine [cytoplasm] | several | - | KLMA_10789 | -
antiport: H+ vs L-lysine [e]<=>[c] | H+ [cytoplasm] + L-lysine [extracellular] => H+ [extracellular] + L-lysine [cytoplasm] | several | - | KLMA_10394 | -
antiport: H+ vs L-lysine [e]<=>[c] | H+ [cytoplasm] + L-lysine [extracellular] => H+ [extracellular] + L-lysine [cytoplasm] | several | - | KLMA_10071 | -
antiport: H+ vs L-lysine [e]<=>[c] | H+ [cytoplasm] + L-lysine [extracellular] => H+ [extracellular] + L-lysine [cytoplasm] | several | - | KLMA_80054 | -
antiport: H+ vs L-lysine [e]<=>[c] | H+ [cytoplasm] + L-lysine [extracellular] => H+ [extracellular] + L-lysine [cytoplasm] | several | - | KLMA_80071 | -
diffusion: L-lysine [e]<=>[c] | L-lysine [extracellular] => L-lysine [cytoplasm] | several | - | KLMA_30276 | -
diffusion: L-lysine [e]<=>[c] | L-lysine [extracellular] => L-lysine [cytoplasm] | several | - | KLMA_20151 | -
diffusion: L-lysine [e]<=>[c] | L-lysine [extracellular] => L-lysine [cytoplasm] | several | - | KLMA_40084 | -
diffusion: L-lysine [e]<=>[c] | L-lysine [extracellular] => L-lysine [cytoplasm] | several | - | KLMA_50139 | -
diffusion: L-lysine [e]<=>[c] | L-lysine [extracellular] => L-lysine [cytoplasm] | several | - | KLMA_10519 | -
diffusion: L-lysine [e]<=>[c] | L-lysine [extracellular] => L-lysine [cytoplasm] | several | - | KLMA_10008 | -
diffusion: L-lysine [e]<=>[c] | L-lysine [extracellular] => L-lysine [cytoplasm] | several | - | KLMA_10010 | -
diffusion: L-lysine [e]<=>[c] | L-lysine [extracellular] => L-lysine [cytoplasm] | several | - | KLMA_40087 | -
diffusion: L-lysine [e]<=>[c] | L-lysine [extracellular] => L-lysine [cytoplasm] | several | - | KLMA_40627 | -
diffusion: L-lysine [e]<=>[c] | L-lysine [extracellular] => L-lysine [cytoplasm] | several | - | KLMA_30001 | -
diffusion: L-lysine [e]<=>[c] | L-lysine [extracellular] => L-lysine [cytoplasm] | several | - | KLMA_50001 | -
diffusion: L-lysine [e]<=>[c] | L-lysine [extracellular] => L-lysine [cytoplasm] | several | - | KLMA_60558 | -
diffusion: L-lysine [e]<=>[c] | L-lysine [extracellular] => L-lysine [cytoplasm] | several | - | KLMA_70001 | -
antiport: D-arginine vs H+ [e]<=>[c] | H+ [cytoplasm] + D-arginine [extracellular] => H+ [extracellular] + D-arginine [cytoplasm] | several | - | KLMA_70354 | -
antiport: D-arginine vs H+ [e]<=>[c] | H+ [cytoplasm] + D-arginine [extracellular] => H+ [extracellular] + D-arginine [cytoplasm] | several | - | KLMA_60531 | -
antiport: D-arginine vs H+ [e]<=>[c] | H+ [cytoplasm] + D-arginine [extracellular] => H+ [extracellular] + D-arginine [cytoplasm] | several | - | KLMA_60041 | -
antiport: D-arginine vs H+ [e]<=>[c] | H+ [cytoplasm] + D-arginine [extracellular] => H+ [extracellular] + D-arginine [cytoplasm] | several | - | KLMA_30093 | -
antiport: D-arginine vs H+ [e]<=>[c] | H+ [cytoplasm] + D-arginine [extracellular] => H+ [extracellular] + D-arginine [cytoplasm] | several | - | KLMA_20795 | -
antiport: D-arginine vs H+ [e]<=>[c] | H+ [cytoplasm] + D-arginine [extracellular] => H+ [extracellular] + D-arginine [cytoplasm] | several | - | KLMA_20485 | -
antiport: D-arginine vs H+ [e]<=>[c] | H+ [cytoplasm] + D-arginine [extracellular] => H+ [extracellular] + D-arginine [cytoplasm] | several | - | KLMA_20592 | -
antiport: D-arginine vs H+ [e]<=>[c] | H+ [cytoplasm] + D-arginine [extracellular] => H+ [extracellular] + D-arginine [cytoplasm] | several | - | KLMA_50433 | -
antiport: D-arginine vs H+ [e]<=>[c] | H+ [cytoplasm] + D-arginine [extracellular] => H+ [extracellular] + D-arginine [cytoplasm] | several | - | KLMA_80068 | -
diffusion: D-arginine [e]<=>[c] | D-arginine [extracellular] => D-arginine [cytoplasm] | several | - | KLMA_70001 | -
diffusion: D-arginine [e]<=>[c] | D-arginine [extracellular] => D-arginine [cytoplasm] | several | - | KLMA_30276 | -
diffusion: D-arginine [e]<=>[c] | D-arginine [extracellular] => D-arginine [cytoplasm] | several | - | KLMA_20151 | -
diffusion: D-arginine [e]<=>[c] | D-arginine [extracellular] => D-arginine [cytoplasm] | several | - | KLMA_40084 | -
diffusion: D-arginine [e]<=>[c] | D-arginine [extracellular] => D-arginine [cytoplasm] | several | - | KLMA_50139 | -
diffusion: D-arginine [e]<=>[c] | D-arginine [extracellular] => D-arginine [cytoplasm] | several | - | KLMA_10519 | -
diffusion: D-arginine [e]<=>[c] | D-arginine [extracellular] => D-arginine [cytoplasm] | several | - | KLMA_10008 | -
diffusion: D-arginine [e]<=>[c] | D-arginine [extracellular] => D-arginine [cytoplasm] | several | - | KLMA_10010 | -
diffusion: D-arginine [e]<=>[c] | D-arginine [extracellular] => D-arginine [cytoplasm] | several | - | KLMA_40087 | -
diffusion: D-arginine [e]<=>[c] | D-arginine [extracellular] => D-arginine [cytoplasm] | several | - | KLMA_50065 | -
diffusion: D-arginine [e]<=>[c] | D-arginine [extracellular] => D-arginine [cytoplasm] | several | - | KLMA_40627 | -
diffusion: D-arginine [e]<=>[c] | D-arginine [extracellular] => D-arginine [cytoplasm] | several | - | KLMA_30001 | -
diffusion: D-arginine [e]<=>[c] | D-arginine [extracellular] => D-arginine [cytoplasm] | several | - | KLMA_50001 | -
diffusion: D-arginine [e]<=>[c] | D-arginine [extracellular] => D-arginine [cytoplasm] | several | - | KLMA_60558 | -
active diffusion: L-asparagine [c]=>[e] | ATP [cytoplasm] + H2O [cytoplasm] + L-asparagine [cytoplasm] => H+ [cytoplasm] + ADP [cytoplasm] + phosphate [cytoplasm] + L-asparagine [extracellular] | several | - | KLMA_20471 | -
active diffusion: L-asparagine [e]=>[c] | ATP [cytoplasm] + H2O [cytoplasm] + L-asparagine [extracellular] => H+ [cytoplasm] + ADP [cytoplasm] + phosphate [cytoplasm] + L-asparagine [cytoplasm] | several | - | KLMA_10655 | -
active diffusion: L-asparagine [c]=>[e] | ATP [cytoplasm] + H2O [cytoplasm] + L-asparagine [cytoplasm] => H+ [cytoplasm] + ADP [cytoplasm] + phosphate [cytoplasm] + L-asparagine [extracellular] | several | - | KLMA_10655 | -
active diffusion: L-asparagine [e]=>[c] | ATP [cytoplasm] + H2O [cytoplasm] + L-asparagine [extracellular] => H+ [cytoplasm] + ADP [cytoplasm] + phosphate [cytoplasm] + L-asparagine [cytoplasm] | several | - | KLMA_40244 | -
active diffusion: L-asparagine [c]=>[e] | ATP [cytoplasm] + H2O [cytoplasm] + L-asparagine [cytoplasm] => H+ [cytoplasm] + ADP [cytoplasm] + phosphate [cytoplasm] + L-asparagine [extracellular] | several | - | KLMA_40244 | -
active diffusion: L-asparagine [e]=>[c] | ATP [cytoplasm] + H2O [cytoplasm] + L-asparagine [extracellular] => H+ [cytoplasm] + ADP [cytoplasm] + phosphate [cytoplasm] + L-asparagine [cytoplasm] | several | - | KLMA_40245 | -
active diffusion: L-asparagine [c]=>[e] | ATP [cytoplasm] + H2O [cytoplasm] + L-asparagine [cytoplasm] => H+ [cytoplasm] + ADP [cytoplasm] + phosphate [cytoplasm] + L-asparagine [extracellular] | several | - | KLMA_40245 | -
active diffusion: L-asparagine [e]=>[c] | ATP [cytoplasm] + H2O [cytoplasm] + L-asparagine [extracellular] => H+ [cytoplasm] + ADP [cytoplasm] + phosphate [cytoplasm] + L-asparagine [cytoplasm] | several | - | KLMA_10653 | -
active diffusion: L-asparagine [c]=>[e] | ATP [cytoplasm] + H2O [cytoplasm] + L-asparagine [cytoplasm] => H+ [cytoplasm] + ADP [cytoplasm] + phosphate [cytoplasm] + L-asparagine [extracellular] | several | - | KLMA_10653 | -
symport: H+, L-asparagine [e]=>[c] | H+ [extracellular] + L-asparagine [extracellular] => H+ [cytoplasm] + L-asparagine [cytoplasm] | several | - | KLMA_50040 | -
antiport: H+ vs L-asparagine [e]<=>[c] | L-asparagine [cytoplasm] + H+ [extracellular] => H+ [cytoplasm] + L-asparagine [extracellular] | several | - | KLMA_30001 | -
symport: H+, L-asparagine [e]=>[c] | H+ [extracellular] + L-asparagine [extracellular] => H+ [cytoplasm] + L-asparagine [cytoplasm] | several | - | KLMA_10005 | -
antiport: H+ vs L-asparagine [e]<=>[c] | L-asparagine [cytoplasm] + H+ [extracellular] => H+ [cytoplasm] + L-asparagine [extracellular] | several | - | KLMA_50001 | -
symport: H+, L-asparagine [e]=>[c] | H+ [extracellular] + L-asparagine [extracellular] => H+ [cytoplasm] + L-asparagine [cytoplasm] | several | - | KLMA_20833 | -
antiport: H+ vs L-asparagine [e]<=>[c] | L-asparagine [cytoplasm] + H+ [extracellular] => H+ [cytoplasm] + L-asparagine [extracellular] | several | - | KLMA_60558 | -
symport: H+, L-asparagine [e]=>[c] | H+ [extracellular] + L-asparagine [extracellular] => H+ [cytoplasm] + L-asparagine [cytoplasm] | several | - | KLMA_50637 | -
antiport: H+ vs L-asparagine [e]<=>[c] | L-asparagine [cytoplasm] + H+ [extracellular] => H+ [cytoplasm] + L-asparagine [extracellular] | several | - | KLMA_70001 | -
symport: H+, L-asparagine [e]=>[c] | H+ [extracellular] + L-asparagine [extracellular] => H+ [cytoplasm] + L-asparagine [cytoplasm] | several | - | KLMA_10106 | -
antiport: H+ vs L-asparagine [e]<=>[c] | L-asparagine [cytoplasm] + H+ [extracellular] => H+ [cytoplasm] + L-asparagine [extracellular] | several | - | KLMA_20366 | -
symport: H+, L-asparagine [e]=>[c] | H+ [extracellular] + L-asparagine [extracellular] => H+ [cytoplasm] + L-asparagine [cytoplasm] | several | - | KLMA_60074 | -
antiport: H+ vs L-asparagine [e]<=>[c] | L-asparagine [cytoplasm] + H+ [extracellular] => H+ [cytoplasm] + L-asparagine [extracellular] | several | - | KLMA_30073 | -
symport: H+, L-asparagine [e]=>[c] | H+ [extracellular] + L-asparagine [extracellular] => H+ [cytoplasm] + L-asparagine [cytoplasm] | several | - | KLMA_10394 | -
antiport: H+ vs L-asparagine [e]<=>[c] | L-asparagine [cytoplasm] + H+ [extracellular] => H+ [cytoplasm] + L-asparagine [extracellular] | several | - | KLMA_50233 | -
symport: H+, L-asparagine [e]=>[c] | H+ [extracellular] + L-asparagine [extracellular] => H+ [cytoplasm] + L-asparagine [cytoplasm] | several | - | KLMA_10071 | -
antiport: H+ vs L-asparagine [e]<=>[c] | L-asparagine [cytoplasm] + H+ [extracellular] => H+ [cytoplasm] + L-asparagine [extracellular] | several | - | KLMA_50232 | -
symport: H+, L-asparagine [e]=>[c] | H+ [extracellular] + L-asparagine [extracellular] => H+ [cytoplasm] + L-asparagine [cytoplasm] | several | - | KLMA_80054 | -
antiport: H+ vs L-asparagine [e]<=>[c] | L-asparagine [cytoplasm] + H+ [extracellular] => H+ [cytoplasm] + L-asparagine [extracellular] | several | - | KLMA_10532 | -
symport: H+, L-asparagine [e]=>[c] | H+ [extracellular] + L-asparagine [extracellular] => H+ [cytoplasm] + L-asparagine [cytoplasm] | several | - | KLMA_30509 | -
antiport: H+ vs L-asparagine [e]<=>[c] | L-asparagine [cytoplasm] + H+ [extracellular] => H+ [cytoplasm] + L-asparagine [extracellular] | several | - | KLMA_40096 | -
symport: H+, L-asparagine [e]=>[c] | H+ [extracellular] + L-asparagine [extracellular] => H+ [cytoplasm] + L-asparagine [cytoplasm] | several | - | KLMA_10107 | -
antiport: H+ vs L-asparagine [e]<=>[c] | L-asparagine [cytoplasm] + H+ [extracellular] => H+ [cytoplasm] + L-asparagine [extracellular] | several | - | KLMA_80174 | -
symport: H+, L-asparagine [e]=>[c] | H+ [extracellular] + L-asparagine [extracellular] => H+ [cytoplasm] + L-asparagine [cytoplasm] | several | - | KLMA_70214 | -
antiport: H+ vs L-asparagine [e]<=>[c] | L-asparagine [cytoplasm] + H+ [extracellular] => H+ [cytoplasm] + L-asparagine [extracellular] | several | - | KLMA_20544 | -
symport: H+, L-asparagine [e]=>[c] | H+ [extracellular] + L-asparagine [extracellular] => H+ [cytoplasm] + L-asparagine [cytoplasm] | several | - | KLMA_30073 | -
antiport: H+ vs L-asparagine [e]<=>[c] | L-asparagine [cytoplasm] + H+ [extracellular] => H+ [cytoplasm] + L-asparagine [extracellular] | several | - | KLMA_20151 | -
symport: H+, L-asparagine [e]=>[c] | H+ [extracellular] + L-asparagine [extracellular] => H+ [cytoplasm] + L-asparagine [cytoplasm] | several | - | KLMA_80416 | -
antiport: H+ vs L-asparagine [e]<=>[c] | L-asparagine [cytoplasm] + H+ [extracellular] => H+ [cytoplasm] + L-asparagine [extracellular] | several | - | KLMA_40084 | -
symport: H+, L-asparagine [e]=>[c] | H+ [extracellular] + L-asparagine [extracellular] => H+ [cytoplasm] + L-asparagine [cytoplasm] | several | - | KLMA_30017 | -
antiport: H+ vs L-asparagine [e]<=>[c] | L-asparagine [cytoplasm] + H+ [extracellular] => H+ [cytoplasm] + L-asparagine [extracellular] | several | - | KLMA_50139 | -
symport: H+, L-asparagine [e]=>[c] | H+ [extracellular] + L-asparagine [extracellular] => H+ [cytoplasm] + L-asparagine [cytoplasm] | several | - | KLMA_60221 | -
antiport: H+ vs L-asparagine [e]<=>[c] | L-asparagine [cytoplasm] + H+ [extracellular] => H+ [cytoplasm] + L-asparagine [extracellular] | several | - | KLMA_40123 | -
symport: H+, L-asparagine [e]=>[c] | H+ [extracellular] + L-asparagine [extracellular] => H+ [cytoplasm] + L-asparagine [cytoplasm] | several | - | KLMA_50232 | -
antiport: H+ vs L-asparagine [e]<=>[c] | L-asparagine [cytoplasm] + H+ [extracellular] => H+ [cytoplasm] + L-asparagine [extracellular] | several | - | KLMA_60074 | -
symport: H+, L-asparagine [e]=>[c] | H+ [extracellular] + L-asparagine [extracellular] => H+ [cytoplasm] + L-asparagine [cytoplasm] | several | - | KLMA_30352 | -
antiport: H+ vs L-asparagine [e]<=>[c] | L-asparagine [cytoplasm] + H+ [extracellular] => H+ [cytoplasm] + L-asparagine [extracellular] | several | - | KLMA_10789 | -
symport: H+, L-asparagine [e]=>[c] | H+ [extracellular] + L-asparagine [extracellular] => H+ [cytoplasm] + L-asparagine [cytoplasm] | several | - | KLMA_50507 | -
antiport: H+ vs L-asparagine [e]<=>[c] | L-asparagine [cytoplasm] + H+ [extracellular] => H+ [cytoplasm] + L-asparagine [extracellular] | several | - | KLMA_10394 | -
symport: H+, L-asparagine [e]=>[c] | H+ [extracellular] + L-asparagine [extracellular] => H+ [cytoplasm] + L-asparagine [cytoplasm] | several | - | KLMA_10532 | -
antiport: H+ vs L-asparagine [e]<=>[c] | L-asparagine [cytoplasm] + H+ [extracellular] => H+ [cytoplasm] + L-asparagine [extracellular] | several | - | KLMA_10071 | -
symport: H+, L-asparagine [e]=>[c] | H+ [extracellular] + L-asparagine [extracellular] => H+ [cytoplasm] + L-asparagine [cytoplasm] | several | - | KLMA_10386 | -
antiport: H+ vs L-asparagine [e]<=>[c] | L-asparagine [cytoplasm] + H+ [extracellular] => H+ [cytoplasm] + L-asparagine [extracellular] | several | - | KLMA_80054 | -
symport: H+, L-asparagine [e]=>[c] | H+ [extracellular] + L-asparagine [extracellular] => H+ [cytoplasm] + L-asparagine [cytoplasm] | several | - | KLMA_70384 | -
antiport: H+ vs L-asparagine [e]<=>[c] | L-asparagine [cytoplasm] + H+ [extracellular] => H+ [cytoplasm] + L-asparagine [extracellular] | several | - | KLMA_80071 | -
symport: H+, L-asparagine [e]=>[c] | H+ [extracellular] + L-asparagine [extracellular] => H+ [cytoplasm] + L-asparagine [cytoplasm] | several | - | KLMA_20681 | -
antiport: H+ vs L-asparagine [e]<=>[c] | L-asparagine [cytoplasm] + H+ [extracellular] => H+ [cytoplasm] + L-asparagine [extracellular] | several | - | KLMA_10009 | -
symport: H+, L-asparagine [e]=>[c] | H+ [extracellular] + L-asparagine [extracellular] => H+ [cytoplasm] + L-asparagine [cytoplasm] | several | - | KLMA_80006 | -
diffusion: L-asparagine [e]<=>[c] | L-asparagine [cytoplasm] => L-asparagine [extracellular] | several | - | KLMA_30276 | -
symport: H+, L-asparagine [e]=>[c] | H+ [extracellular] + L-asparagine [extracellular] => H+ [cytoplasm] + L-asparagine [cytoplasm] | several | - | KLMA_80007 | -
diffusion: L-asparagine [e]<=>[c] | L-asparagine [cytoplasm] => L-asparagine [extracellular] | several | - | KLMA_20151 | -
symport: H+, L-asparagine [e]=>[c] | H+ [extracellular] + L-asparagine [extracellular] => H+ [cytoplasm] + L-asparagine [cytoplasm] | several | - | KLMA_60557 | -
diffusion: L-asparagine [e]<=>[c] | L-asparagine [cytoplasm] => L-asparagine [extracellular] | several | - | KLMA_40084 | -
symport: H+, L-asparagine [e]=>[c] | H+ [extracellular] + L-asparagine [extracellular] => H+ [cytoplasm] + L-asparagine [cytoplasm] | several | - | KLMA_10102 | -
diffusion: L-asparagine [e]<=>[c] | L-asparagine [cytoplasm] => L-asparagine [extracellular] | several | - | KLMA_50139 | -
symport: H+, L-asparagine [e]=>[c] | H+ [extracellular] + L-asparagine [extracellular] => H+ [cytoplasm] + L-asparagine [cytoplasm] | several | - | KLMA_70424 | -
diffusion: L-asparagine [e]<=>[c] | L-asparagine [cytoplasm] => L-asparagine [extracellular] | several | - | KLMA_10519 | -
symport: H+, L-asparagine [e]=>[c] | H+ [extracellular] + L-asparagine [extracellular] => H+ [cytoplasm] + L-asparagine [cytoplasm] | several | - | KLMA_80233 | -
diffusion: L-asparagine [e]<=>[c] | L-asparagine [cytoplasm] => L-asparagine [extracellular] | several | - | KLMA_10008 | -
symport: H+, L-asparagine [e]=>[c] | H+ [extracellular] + L-asparagine [extracellular] => H+ [cytoplasm] + L-asparagine [cytoplasm] | several | - | KLMA_70152 | -
diffusion: L-asparagine [e]<=>[c] | L-asparagine [cytoplasm] => L-asparagine [extracellular] | several | - | KLMA_10010 | -
symport: H+, L-asparagine [e]=>[c] | H+ [extracellular] + L-asparagine [extracellular] => H+ [cytoplasm] + L-asparagine [cytoplasm] | several | - | KLMA_80122 | -
diffusion: L-asparagine [e]<=>[c] | L-asparagine [cytoplasm] => L-asparagine [extracellular] | several | - | KLMA_40087 | -
symport: H+, L-asparagine [e]=>[c] | H+ [extracellular] + L-asparagine [extracellular] => H+ [cytoplasm] + L-asparagine [cytoplasm] | several | - | KLMA_40123 | -
diffusion: L-asparagine [e]<=>[c] | L-asparagine [cytoplasm] => L-asparagine [extracellular] | several | - | KLMA_40627 | -
antiport: H+ vs L-asparagine [e]<=>[c] | H+ [cytoplasm] + L-asparagine [extracellular] => L-asparagine [cytoplasm] + H+ [extracellular] | several | - | KLMA_30001 | -
diffusion: L-asparagine [e]<=>[c] | L-asparagine [cytoplasm] => L-asparagine [extracellular] | several | - | KLMA_30001 | -
antiport: H+ vs L-asparagine [e]<=>[c] | H+ [cytoplasm] + L-asparagine [extracellular] => L-asparagine [cytoplasm] + H+ [extracellular] | several | - | KLMA_50001 | -
diffusion: L-asparagine [e]<=>[c] | L-asparagine [cytoplasm] => L-asparagine [extracellular] | several | - | KLMA_50001 | -
antiport: H+ vs L-asparagine [e]<=>[c] | H+ [cytoplasm] + L-asparagine [extracellular] => L-asparagine [cytoplasm] + H+ [extracellular] | several | - | KLMA_60558 | -
diffusion: L-asparagine [e]<=>[c] | L-asparagine [cytoplasm] => L-asparagine [extracellular] | several | - | KLMA_60558 | -
antiport: H+ vs L-asparagine [e]<=>[c] | H+ [cytoplasm] + L-asparagine [extracellular] => L-asparagine [cytoplasm] + H+ [extracellular] | several | - | KLMA_70001 | -
diffusion: L-asparagine [e]<=>[c] | L-asparagine [cytoplasm] => L-asparagine [extracellular] | several | - | KLMA_70001 | -
antiport: H+ vs L-asparagine [e]<=>[c] | H+ [cytoplasm] + L-asparagine [extracellular] => L-asparagine [cytoplasm] + H+ [extracellular] | several | - | KLMA_20366 | -
antiport: H+ vs L-asparagine [e]<=>[c] | H+ [cytoplasm] + L-asparagine [extracellular] => L-asparagine [cytoplasm] + H+ [extracellular] | several | - | KLMA_30073 | -
antiport: H+ vs L-asparagine [e]<=>[c] | H+ [cytoplasm] + L-asparagine [extracellular] => L-asparagine [cytoplasm] + H+ [extracellular] | several | - | KLMA_50233 | -
antiport: H+ vs L-asparagine [e]<=>[c] | H+ [cytoplasm] + L-asparagine [extracellular] => L-asparagine [cytoplasm] + H+ [extracellular] | several | - | KLMA_50232 | -
antiport: H+ vs L-asparagine [e]<=>[c] | H+ [cytoplasm] + L-asparagine [extracellular] => L-asparagine [cytoplasm] + H+ [extracellular] | several | - | KLMA_10532 | -
antiport: H+ vs L-asparagine [e]<=>[c] | H+ [cytoplasm] + L-asparagine [extracellular] => L-asparagine [cytoplasm] + H+ [extracellular] | several | - | KLMA_40096 | -
antiport: H+ vs L-asparagine [e]<=>[c] | H+ [cytoplasm] + L-asparagine [extracellular] => L-asparagine [cytoplasm] + H+ [extracellular] | several | - | KLMA_80174 | -
antiport: H+ vs L-asparagine [e]<=>[c] | H+ [cytoplasm] + L-asparagine [extracellular] => L-asparagine [cytoplasm] + H+ [extracellular] | several | - | KLMA_20544 | -
antiport: H+ vs L-asparagine [e]<=>[c] | H+ [cytoplasm] + L-asparagine [extracellular] => L-asparagine [cytoplasm] + H+ [extracellular] | several | - | KLMA_20151 | -
antiport: H+ vs L-asparagine [e]<=>[c] | H+ [cytoplasm] + L-asparagine [extracellular] => L-asparagine [cytoplasm] + H+ [extracellular] | several | - | KLMA_40084 | -
antiport: H+ vs L-asparagine [e]<=>[c] | H+ [cytoplasm] + L-asparagine [extracellular] => L-asparagine [cytoplasm] + H+ [extracellular] | several | - | KLMA_50139 | -
antiport: H+ vs L-asparagine [e]<=>[c] | H+ [cytoplasm] + L-asparagine [extracellular] => L-asparagine [cytoplasm] + H+ [extracellular] | several | - | KLMA_40123 | -
antiport: H+ vs L-asparagine [e]<=>[c] | H+ [cytoplasm] + L-asparagine [extracellular] => L-asparagine [cytoplasm] + H+ [extracellular] | several | - | KLMA_60074 | -
antiport: H+ vs L-asparagine [e]<=>[c] | H+ [cytoplasm] + L-asparagine [extracellular] => L-asparagine [cytoplasm] + H+ [extracellular] | several | - | KLMA_10789 | -
antiport: H+ vs L-asparagine [e]<=>[c] | H+ [cytoplasm] + L-asparagine [extracellular] => L-asparagine [cytoplasm] + H+ [extracellular] | several | - | KLMA_10394 | -
antiport: H+ vs L-asparagine [e]<=>[c] | H+ [cytoplasm] + L-asparagine [extracellular] => L-asparagine [cytoplasm] + H+ [extracellular] | several | - | KLMA_10071 | -
antiport: H+ vs L-asparagine [e]<=>[c] | H+ [cytoplasm] + L-asparagine [extracellular] => L-asparagine [cytoplasm] + H+ [extracellular] | several | - | KLMA_80054 | -
antiport: H+ vs L-asparagine [e]<=>[c] | H+ [cytoplasm] + L-asparagine [extracellular] => L-asparagine [cytoplasm] + H+ [extracellular] | several | - | KLMA_80071 | -
antiport: H+ vs L-asparagine [e]<=>[c] | H+ [cytoplasm] + L-asparagine [extracellular] => L-asparagine [cytoplasm] + H+ [extracellular] | several | - | KLMA_10009 | -
diffusion: L-asparagine [e]<=>[c] | L-asparagine [extracellular] => L-asparagine [cytoplasm] | several | - | KLMA_30276 | -
diffusion: L-asparagine [e]<=>[c] | L-asparagine [extracellular] => L-asparagine [cytoplasm] | several | - | KLMA_20151 | -
diffusion: L-asparagine [e]<=>[c] | L-asparagine [extracellular] => L-asparagine [cytoplasm] | several | - | KLMA_40084 | -
diffusion: L-asparagine [e]<=>[c] | L-asparagine [extracellular] => L-asparagine [cytoplasm] | several | - | KLMA_50139 | -
diffusion: L-asparagine [e]<=>[c] | L-asparagine [extracellular] => L-asparagine [cytoplasm] | several | - | KLMA_10519 | -
diffusion: L-asparagine [e]<=>[c] | L-asparagine [extracellular] => L-asparagine [cytoplasm] | several | - | KLMA_10008 | -
diffusion: L-asparagine [e]<=>[c] | L-asparagine [extracellular] => L-asparagine [cytoplasm] | several | - | KLMA_10010 | -
diffusion: L-asparagine [e]<=>[c] | L-asparagine [extracellular] => L-asparagine [cytoplasm] | several | - | KLMA_40087 | -
diffusion: L-asparagine [e]<=>[c] | L-asparagine [extracellular] => L-asparagine [cytoplasm] | several | - | KLMA_40627 | -
diffusion: L-asparagine [e]<=>[c] | L-asparagine [extracellular] => L-asparagine [cytoplasm] | several | - | KLMA_30001 | -
diffusion: L-asparagine [e]<=>[c] | L-asparagine [extracellular] => L-asparagine [cytoplasm] | several | - | KLMA_50001 | -
diffusion: L-asparagine [e]<=>[c] | L-asparagine [extracellular] => L-asparagine [cytoplasm] | several | - | KLMA_60558 | -
diffusion: L-asparagine [e]<=>[c] | L-asparagine [extracellular] => L-asparagine [cytoplasm] | several | - | KLMA_70001 | -
active diffusion: L-citrulline [c]=>[e] | ATP [cytoplasm] + H2O [cytoplasm] + L-citrulline [cytoplasm] => H+ [cytoplasm] + ADP [cytoplasm] + phosphate [cytoplasm] + L-citrulline [extracellular] | several | - | KLMA_20471 | -
active diffusion: L-citrulline [e]=>[c] | ATP [cytoplasm] + H2O [cytoplasm] + L-citrulline [extracellular] => H+ [cytoplasm] + ADP [cytoplasm] + phosphate [cytoplasm] + L-citrulline [cytoplasm] | several | - | KLMA_10655 | -
active diffusion: L-citrulline [c]=>[e] | ATP [cytoplasm] + H2O [cytoplasm] + L-citrulline [cytoplasm] => H+ [cytoplasm] + ADP [cytoplasm] + phosphate [cytoplasm] + L-citrulline [extracellular] | several | - | KLMA_50290 | -
active diffusion: L-citrulline [e]=>[c] | ATP [cytoplasm] + H2O [cytoplasm] + L-citrulline [extracellular] => H+ [cytoplasm] + ADP [cytoplasm] + phosphate [cytoplasm] + L-citrulline [cytoplasm] | several | - | KLMA_40244 | -
active diffusion: L-citrulline [c]=>[e] | ATP [cytoplasm] + H2O [cytoplasm] + L-citrulline [cytoplasm] => H+ [cytoplasm] + ADP [cytoplasm] + phosphate [cytoplasm] + L-citrulline [extracellular] | several | - | KLMA_10655 | -
active diffusion: L-citrulline [e]=>[c] | ATP [cytoplasm] + H2O [cytoplasm] + L-citrulline [extracellular] => H+ [cytoplasm] + ADP [cytoplasm] + phosphate [cytoplasm] + L-citrulline [cytoplasm] | several | - | KLMA_40245 | -
active diffusion: L-citrulline [c]=>[e] | ATP [cytoplasm] + H2O [cytoplasm] + L-citrulline [cytoplasm] => H+ [cytoplasm] + ADP [cytoplasm] + phosphate [cytoplasm] + L-citrulline [extracellular] | several | - | KLMA_20644 | -
active diffusion: L-citrulline [e]=>[c] | ATP [cytoplasm] + H2O [cytoplasm] + L-citrulline [extracellular] => H+ [cytoplasm] + ADP [cytoplasm] + phosphate [cytoplasm] + L-citrulline [cytoplasm] | several | - | KLMA_10653 | -
active diffusion: L-citrulline [c]=>[e] | ATP [cytoplasm] + H2O [cytoplasm] + L-citrulline [cytoplasm] => H+ [cytoplasm] + ADP [cytoplasm] + phosphate [cytoplasm] + L-citrulline [extracellular] | several | - | KLMA_50118 | -
symport: H+, L-citrulline [e]=>[c] | H+ [extracellular] + L-citrulline [extracellular] => H+ [cytoplasm] + L-citrulline [cytoplasm] | several | - | KLMA_50040 | -
active diffusion: L-citrulline [c]=>[e] | ATP [cytoplasm] + H2O [cytoplasm] + L-citrulline [cytoplasm] => H+ [cytoplasm] + ADP [cytoplasm] + phosphate [cytoplasm] + L-citrulline [extracellular] | several | - | KLMA_70191 | -
symport: H+, L-citrulline [e]=>[c] | H+ [extracellular] + L-citrulline [extracellular] => H+ [cytoplasm] + L-citrulline [cytoplasm] | several | - | KLMA_30017 | -
active diffusion: L-citrulline [c]=>[e] | ATP [cytoplasm] + H2O [cytoplasm] + L-citrulline [cytoplasm] => H+ [cytoplasm] + ADP [cytoplasm] + phosphate [cytoplasm] + L-citrulline [extracellular] | several | - | KLMA_40244 | -
symport: H+, L-citrulline [e]=>[c] | H+ [extracellular] + L-citrulline [extracellular] => H+ [cytoplasm] + L-citrulline [cytoplasm] | several | - | KLMA_60221 | -
active diffusion: L-citrulline [c]=>[e] | ATP [cytoplasm] + H2O [cytoplasm] + L-citrulline [cytoplasm] => H+ [cytoplasm] + ADP [cytoplasm] + phosphate [cytoplasm] + L-citrulline [extracellular] | several | - | KLMA_40245 | -
symport: H+, L-citrulline [e]=>[c] | H+ [extracellular] + L-citrulline [extracellular] => H+ [cytoplasm] + L-citrulline [cytoplasm] | several | - | KLMA_50232 | -
active diffusion: L-citrulline [c]=>[e] | ATP [cytoplasm] + H2O [cytoplasm] + L-citrulline [cytoplasm] => H+ [cytoplasm] + ADP [cytoplasm] + phosphate [cytoplasm] + L-citrulline [extracellular] | several | - | KLMA_10653 | -
symport: H+, L-citrulline [e]=>[c] | H+ [extracellular] + L-citrulline [extracellular] => H+ [cytoplasm] + L-citrulline [cytoplasm] | several | - | KLMA_30352 | -
active diffusion: L-citrulline [c]=>[e] | ATP [cytoplasm] + H2O [cytoplasm] + L-citrulline [cytoplasm] => H+ [cytoplasm] + ADP [cytoplasm] + phosphate [cytoplasm] + L-citrulline [extracellular] | several | - | KLMA_10710 | -
symport: H+, L-citrulline [e]=>[c] | H+ [extracellular] + L-citrulline [extracellular] => H+ [cytoplasm] + L-citrulline [cytoplasm] | several | - | KLMA_50507 | -
antiport: H+ vs L-citrulline [e]<=>[c] | L-citrulline [cytoplasm] + H+ [extracellular] => H+ [cytoplasm] + L-citrulline [extracellular] | several | - | KLMA_60041 | -
symport: H+, L-citrulline [e]=>[c] | H+ [extracellular] + L-citrulline [extracellular] => H+ [cytoplasm] + L-citrulline [cytoplasm] | several | - | KLMA_10532 | -
antiport: H+ vs L-citrulline [e]<=>[c] | L-citrulline [cytoplasm] + H+ [extracellular] => H+ [cytoplasm] + L-citrulline [extracellular] | several | - | KLMA_30093 | -
symport: H+, L-citrulline [e]=>[c] | H+ [extracellular] + L-citrulline [extracellular] => H+ [cytoplasm] + L-citrulline [cytoplasm] | several | - | KLMA_70214 | -
antiport: H+ vs L-citrulline [e]<=>[c] | L-citrulline [cytoplasm] + H+ [extracellular] => H+ [cytoplasm] + L-citrulline [extracellular] | several | - | KLMA_20795 | -
symport: H+, L-citrulline [e]=>[c] | H+ [extracellular] + L-citrulline [extracellular] => H+ [cytoplasm] + L-citrulline [cytoplasm] | several | - | KLMA_40123 | -
antiport: H+ vs L-citrulline [e]<=>[c] | L-citrulline [cytoplasm] + H+ [extracellular] => H+ [cytoplasm] + L-citrulline [extracellular] | several | - | KLMA_20485 | -
symport: H+, L-citrulline [e]=>[c] | H+ [extracellular] + L-citrulline [extracellular] => H+ [cytoplasm] + L-citrulline [cytoplasm] | several | - | KLMA_10106 | -
antiport: H+ vs L-citrulline [e]<=>[c] | L-citrulline [cytoplasm] + H+ [extracellular] => H+ [cytoplasm] + L-citrulline [extracellular] | several | - | KLMA_20592 | -
symport: H+, L-citrulline [e]=>[c] | H+ [extracellular] + L-citrulline [extracellular] => H+ [cytoplasm] + L-citrulline [cytoplasm] | several | - | KLMA_60074 | -
antiport: H+ vs L-citrulline [e]<=>[c] | L-citrulline [cytoplasm] + H+ [extracellular] => H+ [cytoplasm] + L-citrulline [extracellular] | several | - | KLMA_50233 | -
symport: H+, L-citrulline [e]=>[c] | H+ [extracellular] + L-citrulline [extracellular] => H+ [cytoplasm] + L-citrulline [cytoplasm] | several | - | KLMA_10394 | -
antiport: H+ vs L-citrulline [e]<=>[c] | L-citrulline [cytoplasm] + H+ [extracellular] => H+ [cytoplasm] + L-citrulline [extracellular] | several | - | KLMA_50433 | -
symport: H+, L-citrulline [e]=>[c] | H+ [extracellular] + L-citrulline [extracellular] => H+ [cytoplasm] + L-citrulline [cytoplasm] | several | - | KLMA_10071 | -
antiport: H+ vs L-citrulline [e]<=>[c] | L-citrulline [cytoplasm] + H+ [extracellular] => H+ [cytoplasm] + L-citrulline [extracellular] | several | - | KLMA_40096 | -
symport: H+, L-citrulline [e]=>[c] | H+ [extracellular] + L-citrulline [extracellular] => H+ [cytoplasm] + L-citrulline [cytoplasm] | several | - | KLMA_80054 | -
antiport: H+ vs L-citrulline [e]<=>[c] | L-citrulline [cytoplasm] + H+ [extracellular] => H+ [cytoplasm] + L-citrulline [extracellular] | several | - | KLMA_20544 | -
symport: H+, L-citrulline [e]=>[c] | H+ [extracellular] + L-citrulline [extracellular] => H+ [cytoplasm] + L-citrulline [cytoplasm] | several | - | KLMA_10107 | -
antiport: H+ vs L-citrulline [e]<=>[c] | L-citrulline [cytoplasm] + H+ [extracellular] => H+ [cytoplasm] + L-citrulline [extracellular] | several | - | KLMA_20151 | -
antiport: H+ vs L-citrulline [e]<=>[c] | H+ [cytoplasm] + L-citrulline [extracellular] => L-citrulline [cytoplasm] + H+ [extracellular] | several | - | KLMA_60041 | -
antiport: H+ vs L-citrulline [e]<=>[c] | L-citrulline [cytoplasm] + H+ [extracellular] => H+ [cytoplasm] + L-citrulline [extracellular] | several | - | KLMA_70354 | -
antiport: H+ vs L-citrulline [e]<=>[c] | H+ [cytoplasm] + L-citrulline [extracellular] => L-citrulline [cytoplasm] + H+ [extracellular] | several | - | KLMA_30093 | -
antiport: H+ vs L-citrulline [e]<=>[c] | L-citrulline [cytoplasm] + H+ [extracellular] => H+ [cytoplasm] + L-citrulline [extracellular] | several | - | KLMA_40084 | -
antiport: H+ vs L-citrulline [e]<=>[c] | H+ [cytoplasm] + L-citrulline [extracellular] => L-citrulline [cytoplasm] + H+ [extracellular] | several | - | KLMA_20795 | -
antiport: H+ vs L-citrulline [e]<=>[c] | L-citrulline [cytoplasm] + H+ [extracellular] => H+ [cytoplasm] + L-citrulline [extracellular] | several | - | KLMA_50139 | -
antiport: H+ vs L-citrulline [e]<=>[c] | H+ [cytoplasm] + L-citrulline [extracellular] => L-citrulline [cytoplasm] + H+ [extracellular] | several | - | KLMA_20485 | -
antiport: H+ vs L-citrulline [e]<=>[c] | L-citrulline [cytoplasm] + H+ [extracellular] => H+ [cytoplasm] + L-citrulline [extracellular] | several | - | KLMA_80068 | -
antiport: H+ vs L-citrulline [e]<=>[c] | H+ [cytoplasm] + L-citrulline [extracellular] => L-citrulline [cytoplasm] + H+ [extracellular] | several | - | KLMA_20592 | -
antiport: H+ vs L-citrulline [e]<=>[c] | L-citrulline [cytoplasm] + H+ [extracellular] => H+ [cytoplasm] + L-citrulline [extracellular] | several | - | KLMA_80174 | -
antiport: H+ vs L-citrulline [e]<=>[c] | H+ [cytoplasm] + L-citrulline [extracellular] => L-citrulline [cytoplasm] + H+ [extracellular] | several | - | KLMA_50233 | -
antiport: H+ vs L-citrulline [e]<=>[c] | L-citrulline [cytoplasm] + H+ [extracellular] => H+ [cytoplasm] + L-citrulline [extracellular] | several | - | KLMA_10789 | -
antiport: H+ vs L-citrulline [e]<=>[c] | H+ [cytoplasm] + L-citrulline [extracellular] => L-citrulline [cytoplasm] + H+ [extracellular] | several | - | KLMA_50433 | -
antiport: H+ vs L-citrulline [e]<=>[c] | L-citrulline [cytoplasm] + H+ [extracellular] => H+ [cytoplasm] + L-citrulline [extracellular] | several | - | KLMA_80071 | -
antiport: H+ vs L-citrulline [e]<=>[c] | H+ [cytoplasm] + L-citrulline [extracellular] => L-citrulline [cytoplasm] + H+ [extracellular] | several | - | KLMA_40096 | -
antiport: H+ vs L-citrulline [e]<=>[c] | L-citrulline [cytoplasm] + H+ [extracellular] => H+ [cytoplasm] + L-citrulline [extracellular] | several | - | KLMA_10009 | -
antiport: H+ vs L-citrulline [e]<=>[c] | H+ [cytoplasm] + L-citrulline [extracellular] => L-citrulline [cytoplasm] + H+ [extracellular] | several | - | KLMA_20544 | -
antiport: H+ vs L-citrulline [e]<=>[c] | L-citrulline [cytoplasm] + H+ [extracellular] => H+ [cytoplasm] + L-citrulline [extracellular] | several | - | KLMA_30001 | -
antiport: H+ vs L-citrulline [e]<=>[c] | H+ [cytoplasm] + L-citrulline [extracellular] => L-citrulline [cytoplasm] + H+ [extracellular] | several | - | KLMA_20151 | -
antiport: H+ vs L-citrulline [e]<=>[c] | L-citrulline [cytoplasm] + H+ [extracellular] => H+ [cytoplasm] + L-citrulline [extracellular] | several | - | KLMA_50001 | -
antiport: H+ vs L-citrulline [e]<=>[c] | H+ [cytoplasm] + L-citrulline [extracellular] => L-citrulline [cytoplasm] + H+ [extracellular] | several | - | KLMA_70354 | -
antiport: H+ vs L-citrulline [e]<=>[c] | L-citrulline [cytoplasm] + H+ [extracellular] => H+ [cytoplasm] + L-citrulline [extracellular] | several | - | KLMA_60558 | -
antiport: H+ vs L-citrulline [e]<=>[c] | H+ [cytoplasm] + L-citrulline [extracellular] => L-citrulline [cytoplasm] + H+ [extracellular] | several | - | KLMA_40084 | -
antiport: H+ vs L-citrulline [e]<=>[c] | L-citrulline [cytoplasm] + H+ [extracellular] => H+ [cytoplasm] + L-citrulline [extracellular] | several | - | KLMA_70001 | -
antiport: H+ vs L-citrulline [e]<=>[c] | H+ [cytoplasm] + L-citrulline [extracellular] => L-citrulline [cytoplasm] + H+ [extracellular] | several | - | KLMA_50139 | -
antiport: H+ vs L-citrulline [e]<=>[c] | H+ [cytoplasm] + L-citrulline [extracellular] => L-citrulline [cytoplasm] + H+ [extracellular] | several | - | KLMA_80068 | -
antiport: H+ vs L-citrulline [e]<=>[c] | H+ [cytoplasm] + L-citrulline [extracellular] => L-citrulline [cytoplasm] + H+ [extracellular] | several | - | KLMA_80174 | -

Subsystem: Transport